KBase model GCF_000092905.1, a genome-scale metabolic model of Kyrpidia tusciae DSM 2912: subsystems with one or two reactions
The model file names no subsystems; reactions are grouped by the subsystem or pathway that their identifiers have in BiGG, VMH, KEGG or MetaCyc, so a group may be only a fragment of its pathway.

1. (S)-3-Hydroxybutanoyl-CoA:NADP+ oxidoreductase, EC 1.1.1.157
   NADP + (S)-3-Hydroxybutyryl-CoA ⇌ NADPH + H+ + Acetoacetyl-CoA  (cytosol)
   Genes: BTUS_RS16295 and BTUS_RS12845 and BTUS_RS06190
Subsystem: Benzoate degradation

1. diphosphate phosphohydrolase, EC 3.6.1.1
   H2O + PPi → 2 Phosphate + H+  (cytosol)
   Genes: BTUS_RS02950
Subsystem: (aminomethyl)phosphonate degradation

1. O3-acetyl-L-serine:thiosulfate 2-amino-2-carboxyethyltransferase (reducing, L-cysteine-forming), EC 2.5.1.47, 2.5.1.49
   H2S2O3 + O-Acetyl-L-serine + trdrd → Acetate + H+ + Sulfite + L-Cysteine + trdox  (cytosol)
   Genes: BTUS_RS06470
Subsystem: Cysteine Metabolism

1. H2Ot5
   H2O [cytosol] → H2O [extracellular space]
Subsystem: Transport, Vacuolar

1. 1D-myo-Inositol 1-phosphate phosphohydrolase, EC 3.1.3.25
   H2O + Inositol 1-phosphate → Phosphate + L-Inositol  (cytosol)
   Genes: BTUS_RS05715
2. 1D-myo-Inositol 4-phosphate phosphohydrolase, EC 3.1.3.25
   H2O + Inositol 4-phosphate → Phosphate + L-Inositol  (cytosol)
   Genes: BTUS_RS05715
Subsystem: Inositol phosphate metabolism

1. dihydroorotic acid (menaquinone-8), EC 1.3.3.1
   S-Dihydroorotate + Menaquinone 8 → Orotate + Menaquinol 8  (cytosol)
   Genes: BTUS_RS06665 and BTUS_RS06685 and BTUS_RS06690 and BTUS_RS06670
Subsystem: Purine and Pyrimidine Biosynthesis

1. UDP-N-acetyl-D-mannosamine:N-acetyl-beta-D-glucosaminyldiphosphoundecaprenol beta-1,4-N-acetylmannosaminyltransferase, EC 2.4.1.187
   UDP-N-acetyl-D-mannosamine + Undecaprenyl diphospho N-acetyl-glucosamine ⇌ UDP + N-Acetyl-beta-D-mannosaminyl-1,4-N-acetyl-D- glucosaminyldiphosphoundecaprenol  (cytosol)
   Genes: BTUS_RS15015
Subsystem: poly(ribitol phosphate) wall teichoic acid biosynthesis I (B. subtilis)

1. (5-Glutamyl)-peptide:amino-acid 5-glutamyltransferase, EC 2.3.2.2
   L-Glutamate + L-3-Cyanoalanine ⇌ H2O + gamma-Glutamyl-beta-cyanoalanine  (cytosol)
   Genes: BTUS_RS08095
Subsystem: Cyanoamino acid metabolism

1. FMNH2:NAD+ oxidoreductase, EC 1.5.1.-, 1.5.1.29, 1.5.1.39
   NADH + FMN + 2 H+ → NAD + FMNH2  (cytosol)
   Genes: BTUS_RS17160
Subsystem: Butirosin and neomycin biosynthesis

1. trans-hexaprenyltranstransferase, EC 2.5.1.-, 2.5.1.30
   Isopentenyldiphosphate + all-trans-Hexaprenyl diphosphate → PPi + H+ + all-trans-Heptaprenyl diphosphate  (cytosol)
   Genes: BTUS_RS08720 and BTUS_RS08750
Subsystem: Teichoic acid biosynthesis

1. acyl-CoA:sn-glycerol-3-phosphate 1-O-acyltransferase, EC 2.3.1.15
   Glycerol-3-phosphate + strcoa → CoA + 1-octadecanoyl-sn-glycerol 3-phosphate  (cytosol)
   Genes: BTUS_RS07175 and BTUS_RS08790
Subsystem: superpathway of phospholipid biosynthesis I (bacteria)

1. Undecaprenyl-diphospho-N-acetylmuramoyl-(N-acetylglucosamine)-, EC 6.3.1.2
   ATP + NH3 + Undecaprenyl-diphospho-N-acetylmuramoyl-(N-acetylglucosamine)-L-alanyl-D-glutamyl-L-lysyl-D-alanyl-D-alanine → ADP + Phosphate + H+ + Undecaprenyl-diphospho-N-acetylmuramoyl-(N-acetylglucosamine)-L-alanyl-D-glutaminyl-L-lysyl-D-alanyl-D-alanine  (cytosol)
   Genes: BTUS_RS06850 and BTUS_RS02405 and BTUS_RS08170
Subsystem: Peptidoglycan Metabolism

1. Acylamide aminohydrolase, EC 3.5.1.4
   H2O + Benzamide → NH3 + Benzoate  (cytosol)
   Genes: BTUS_RS15520
Subsystem: Aminobenzoate degradation

1. FE3t4
   fe3 [extracellular space] → fe3 [cytosol]
   Genes: BTUS_RS13160 and BTUS_RS13155
2. Potassium uptake, EC 1.A.1.-.-
   K+ [extracellular space] ⇌ K+ [cytosol]
   Genes: BTUS_RS12925
Subsystem: Transport, Outer Membrane Porin

1. UTP:alpha-D-glucose-1-phosphate uridylyltransferase, EC 2.7.7.9
   UTP + Glucose-1-phosphate ⇌ PPi + UDP-glucose  (cytosol)
   Genes: BTUS_RS04165
2. L-Arabitol:NADP+ 1-oxidoreductase, EC 1.1.1.21
   NADP + L-Lyxitol ⇌ NADPH + H+ + L-Arabinose  (cytosol)
   Genes: BTUS_RS01690
Subsystem: Pentose and glucuronate interconversions

1. ATP:D-tagatose-6-phosphate 1-phosphotransferase, EC 2.7.1.11, 2.7.1.144, 2.7.1.56
   ATP + D-Tagatose 6-phosphate ⇌ ADP + H+ + D-Tagatose 1,6-biphosphate  (cytosol)
   Genes: BTUS_RS12200
2. UDPglucose 4-epimerase, EC 5.1.3.2
   UDP-glucose ⇌ UDP-galactose  (cytosol)
   Genes: BTUS_RS05960 and BTUS_RS04430 and BTUS_RS04325
Subsystem: Galactose metabolism

1. D-glycero-beta-D-manno-heptose 1,7-bisphosphate 7-phosphohydrolase, EC 3.1.3.82
   H2O + D-Glycero-D-manno-heptose1-7-bisphosphate → Phosphate + D-Glycero-D-manno-heptose1-phosphate  (cytosol)
   Genes: BTUS_RS02560
Subsystem: Lipopolysaccharide biosynthesis

1. rxn04712, EC 4.1.99.-
   Fumarate + 2-Methylnaphthalene → Naphthyl-2-methyl-succinic acid  (cytosol)
   Genes: BTUS_RS04475
Subsystem: Naphthalene degradation

1. ATP:lipoate adenylyltransferase, EC 2.7.7.63
   ATP + Lipoate ⇌ PPi + Lipoyl-AMP  (cytosol)
   Genes: BTUS_RS16655 and BTUS_RS12440 and BTUS_RS12480 and BTUS_RS08775
Subsystem: Lipoic acid metabolism

1. Superoxide:superoxide oxidoreductase, EC 1.15.1.1
   2 H+ + 2 O2- → O2 + H2O2  (cytosol)
   Genes: BTUS_RS12115
Subsystem: superoxide radicals degradation

1. GTP 7,8-8,9-dihydrolase, EC 3.5.4.16
   H2O + GTP → Formate + H+ + 7,8-Dihydroneopterin 3'-triphosphate  (cytosol)
   Genes: BTUS_RS08955
2. 1,4-dihydroxy-2-naphthoate octaprenyltransferase, EC 2.5.1.74
   1-4-Dihydroxy-2-naphthoate + Farnesylfarnesylgeraniol → CO2 + PPi + 2-Demethylmenaquinol 8  (cytosol)
Subsystem: superpathway of chorismate metabolism

1. fumarate reductase, EC 1.3.99.1
   Fumarate + Menaquinol 8 ⇌ Succinate + Menaquinone 8  (cytosol)
   Genes: BTUS_RS03215 or BTUS_RS03210 or (BTUS_RS03220 and BTUS_RS03215)
2. fumarate reductase, EC 1.3.99.1
   Fumarate + 2-Demethylmenaquinol 8 ⇌ Succinate + 2-Demethylmenaquinone 8  (cytosol)
   Genes: BTUS_RS03215 or BTUS_RS03210 or (BTUS_RS03220 and BTUS_RS03215)
Subsystem: Citric Acid Cycle

1. NADH dehydrogenase (ubiquinone-8 & 3.5 protons), EC 1.6.5.3
   NADH [cytosol] + 4.5 H+ [cytosol] + Ubiquinone-8 [cytosol] ⇌ NAD [cytosol] + 3.5 H+ [extracellular space] + Ubiquinol-8 [cytosol]
   Genes: BTUS_RS14455 and BTUS_RS14430 and BTUS_RS14405 and BTUS_RS16025 and BTUS_RS14440 and BTUS_RS16035 and BTUS_RS16045 and BTUS_RS16015 and BTUS_RS16060 and BTUS_RS14420 and BTUS_RS16055 and BTUS_RS16040 and BTUS_RS14460 and BTUS_RS16010 and BTUS_RS14445 and BTUS_RS14415 and BTUS_RS14435 and BTUS_RS14450 and BTUS_RS16030 and BTUS_RS14425 and BTUS_RS16020 and BTUS_RS16050
Subsystem: Oxidoreduction of electron transfer metabolites

1. Farnesyl diphosphate:Isopentenyl diphosphate farnesyl cistransferase, EC 2.5.1.-
   Isopentenyldiphosphate + Farnesyldiphosphate → PPi + H+ + trans,trans,cis-Geranylgeranyl diphosphate  (cytosol)
   Genes: BTUS_RS07605
Subsystem: rubber biosynthesis

1. acyl-CoA dehydrogenase (hexadecanoyl-CoA)
   NADH + H+ + (2E)-Hexadecenoyl-CoA → NAD + Palmitoyl-CoA  (cytosol)
   Genes: BTUS_RS01775 and BTUS_RS06310
Subsystem: Lipids

1. glutathione gamma-glutamylaminopeptidase, EC 2.3.2.2, 3.4.19.13
   H2O + GSH ⇌ L-Glutamate + Cys-Gly  (cytosol)
   Genes: BTUS_RS08095
2. L-cysteinylglycine dipeptidase, EC 3.4.11.1, 3.4.11.2, 3.4.11.23
   H2O + Cys-Gly ⇌ Glycine + L-Cysteine  (cytosol)
   Genes: BTUS_RS00910 or BTUS_RS09000 or BTUS_RS03625
Subsystem: Glutathione metabolism

1. F(1)-ATPase, EC 3.6.3.14, 7.1.2.2
   ADP [cytosol] + Phosphate [cytosol] + 4 H+ [extracellular space] ⇌ H2O [cytosol] + ATP [cytosol] + 3 H+ [cytosol]
   Genes: BTUS_RS16075 and BTUS_RS16080 and BTUS_RS16065 and BTUS_RS16070 and BTUS_RS16085 and BTUS_RS16105
Subsystem: ATP biosynthesis

1. S-adenosyl-L-methionine:uroporphyrinogen-III C-methyltransferase, EC 2.1.1.107
   S-Adenosyl-L-methionine + UroporphyrinogenIII ⇌ S-Adenosyl-homocysteine + H+ + Precorrin 1  (cytosol)
   Genes: BTUS_RS03310
2. S-adenosyl-L-methionine:precorrin-1 C-methyltransferase, EC 2.1.1.107
   S-Adenosyl-L-methionine + Precorrin 1 ⇌ S-Adenosyl-homocysteine + Precorrin 2  (cytosol)
   Genes: BTUS_RS03310
Subsystem: adenosylcobalamin biosynthesis II (aerobic)

1. (R)-Malate:NAD+ oxidoreductase (decarboxylating), EC 1.1.1.83
   NAD + D-Malate → NADH + CO2 + Pyruvate  (cytosol)
   Genes: BTUS_RS15235
2. Acetoacetate:CoA ligase (AMP-forming), EC 6.2.1.16
   ATP + CoA + Acetoacetate → PPi + AMP + H+ + Acetoacetyl-CoA  (cytosol)
   Genes: (BTUS_RS05635 and BTUS_RS05075) or (BTUS_RS06390 and BTUS_RS13925 and BTUS_RS02665 and BTUS_RS12035 and BTUS_RS13245 and BTUS_RS05685 and BTUS_RS08585 and BTUS_RS02650 and BTUS_RS06370 and BTUS_RS05300 and BTUS_RS01585 and BTUS_RS10740)
Subsystem: Butanoate metabolism

1. alanine racemase, EC 5.1.1.1
   L-Alanine ⇌ D-Alanine  (cytosol)
   Genes: BTUS_RS15080
2. D-AlanineD-Alanine ligase (ADP-forming), EC 6.3.2.4
   ATP + 2 D-Alanine → ADP + Phosphate + H+ + Ala-Ala  (cytosol)
Subsystem: D-Alanine metabolism

1. dihydronicotinamide adenine dinucleotide-coenzyme Q reductase, EC 1.6.5.2, 1.6.5.3, 1.6.5.9
   NADH + H+ + Ubiquinone-8 → NAD + Ubiquinol-8  (cytosol)
   Genes: BTUS_RS04700 and BTUS_RS06050 and BTUS_RS12455 and BTUS_RS05410
2. fumarate reductase complex (i.e. FRD, involved in anaerobic respiration, repressed in aerobic respiration), EC 1.3.5.1, 1.3.99.1
   Succinate + Ubiquinone-8 ⇌ Fumarate + Ubiquinol-8  (cytosol)
   Genes: BTUS_RS03215 or BTUS_RS03210 or (BTUS_RS03220 and BTUS_RS03215)
Subsystem: aerobic respiration I (cytochrome c)

1. acetyl-CoA:acetoin O-acetyltransferase, EC 2.3.1.190
   NAD + CoA + ACTN ⇌ NADH + Acetyl-CoA + H+ + Acetaldehyde  (cytosol)
   Genes: BTUS_RS11995 and BTUS_RS11990
Subsystem: acetoin degradation

1. geranylgeranyl-diphosphate:isopentenyl-diphosphate transtransferase, EC 2.5.1.81
   Isopentenyldiphosphate + Geranylgeranyl diphosphate → PPi + H+ + pendp  (cytosol)
   Genes: BTUS_RS08720 or BTUS_RS08750
Subsystem: ophiobolin F biosynthesis

1. UDP-N-acetyl-D-glucosamine:undecaprenyl-phosphate N-acetyl-D-glucosamine phosphotransferase, EC 2.7.8.33
   UDP-N-acetylglucosamine + Undecaprenylphosphate ⇌ UMP + Undecaprenyl diphospho N-acetyl-glucosamine  (cytosol)
   Genes: BTUS_RS14030
Subsystem: enterobacterial common antigen biosynthesis

1. PPTT, EC 2.5.1.-, 2.5.1.33
   Isopentenyldiphosphate + pendp → PPi + H+ + all-trans-Hexaprenyl diphosphate  (cytosol)
   Genes: BTUS_RS08720 or BTUS_RS08750
Subsystem: Quinone Biosynthesis

1. trans-2-hexenoyl-CoA  reductase (NAD+), EC 1.3.1.44
   NADH + H+ + (2E)-Hexenoyl-CoA → NAD + Hexanoyl-CoA  (cytosol)
   Genes: BTUS_RS01775 and BTUS_RS06310
Subsystem: pyruvate fermentation to hexanol (engineered)

1. acyl-coenzyme A ligase, EC 6.2.1.3
   ATP + CoA + ocdca → PPi + AMP + H+ + strcoa  (cytosol)
   Genes: BTUS_RS06390 and BTUS_RS13925 and BTUS_RS12035 and BTUS_RS02665 and BTUS_RS13245 and BTUS_RS05685 and BTUS_RS08585 and BTUS_RS02650 and BTUS_RS06370 and BTUS_RS05300 and BTUS_RS01585 and BTUS_RS10740
2. acyl-coenzyme A ligase, EC 6.2.1.3
   ATP + CoA + Myristic acid → PPi + AMP + H+ + Myristoyl-CoA  (cytosol)
   Genes: BTUS_RS06390 and BTUS_RS13925 and BTUS_RS02665 and BTUS_RS12035 and BTUS_RS13245 and BTUS_RS05685 and BTUS_RS08585 and BTUS_RS02650 and BTUS_RS06370 and BTUS_RS05300 and BTUS_RS01585 and BTUS_RS10740
Subsystem: long-chain fatty acid activation

1. O-Succinyl-L-homoserine succinate-lyase (adding cysteine), EC 2.5.1.48
   Succinate + H+ + Cystathionine ⇌ L-Cysteine + O-Succinyl-L-homoserine  (cytosol)
   Genes: BTUS_RS10490
Subsystem: Methionine and cysteine metabolism

1. (S)-3-hydroxy-3-methylglutaryl-CoA acetoacetate-lyase (acetyl-CoA-forming), EC 4.1.3.4
   HMG-CoA ⇌ Acetyl-CoA + Acetoacetate  (cytosol)
   Genes: BTUS_RS06315 and BTUS_RS10885 and BTUS_RS09340
Subsystem: Synthesis and degradation of ketone bodies

1. 3-Hydroxy-2-methylpropanoate:NAD+ oxidoreductase, EC 1.1.1.31
   NAD + 3-Hydroxyisobutyrate ⇌ NADH + H+ + 3-Oxo-2-methylpropanoate  (cytosol)
   Genes: BTUS_RS12845 and BTUS_RS05305 and BTUS_RS06190
2. 3-isopropylmalate dehydrogenase
   NAD + 2-Isopropylmalate → NADH + CO2 + 4MOP  (cytosol)
Subsystem: Valine, leucine, and isoleucine metabolism

1. 2-oxoglutarate synthase (rev), EC 1.2.7.3
   CO2 + H+ + Succinyl-CoA + Reducedferredoxin ⇌ CoA + 2-Oxoglutarate + Oxidizedferredoxin  (cytosol)
   Genes: BTUS_RS02485 or BTUS_RS02480
Subsystem: Central Metabolism

1. Succinate:(acceptor) oxidoreductase, EC 1.3.99.1
   Fumarate + FADH2 → FAD + Succinate + H+  (cytosol)
   Genes: BTUS_RS03210 and BTUS_RS03220 and BTUS_RS03215
Subsystem: Carbon fixation pathways in prokaryotes

1. Glycerol:NAD+ oxidoreductase, EC 1.1.1.-, 1.1.1.1, 1.1.1.21
   NAD + Glycerol ⇌ NADH + H+ + D-Glyceraldehyde  (cytosol)
   Genes: BTUS_RS10275 and BTUS_RS07705 and BTUS_RS10265
2. D-Glyceraldehyde:NAD+ oxidoreductase, EC 1.2.1.3
   H2O + NAD + D-Glyceraldehyde → NADH + 2 H+ + Glycerate  (cytosol)
   Genes: BTUS_RS06425 and BTUS_RS08595 and BTUS_RS15230 and BTUS_RS11755 and BTUS_RS07745 and BTUS_RS05345 and BTUS_RS15765 and BTUS_RS04265
Subsystem: Glycerolipid metabolism

1. 2-Oxoglutarate dehydrogenase complex, EC 1.2.1.M9, 1.2.4.2, 1.8.1.4
   NAD + CoA + 2-Oxoglutarate ⇌ NADH + CO2 + Succinyl-CoA  (cytosol)
   Genes: BTUS_RS06890 or BTUS_RS06885
Subsystem: superpathway of cytosolic glycolysis (plants), pyruvate dehydrogenase and TCA cycle

1. potassium transport out via proton antiport, EC 2.A.37.-.-
   H+ [extracellular space] + K+ [cytosol] ⇌ H+ [cytosol] + K+ [extracellular space]
   Genes: BTUS_RS11585 or BTUS_RS11580
Subsystem: Channel-type facilitator

1. AMID5, EC 3.5.1.4
   H2O + Acrylamide → NH3 + Acrylate  (cytosol)
   Genes: BTUS_RS15520
Subsystem: Styrene degradation

1. (R,R)-tartrate carboxy-lyase (D-glycerate-forming), EC 4.1.1.73
   H+ + Tartrate → CO2 + Glycerate  (cytosol)
   Genes: BTUS_RS15235
Subsystem: Carbohydrates and related molecules

1. isochorismate pyruvate-lyase (salicylate-forming), EC 4.2.99.21
   Isochorismate → Pyruvate + SALC  (cytosol)
   Genes: BTUS_RS04475
Subsystem: Biosynthesis of siderophore group nonribosomal peptides

1. adenylate kinase (Inorganic triphosphate)
   AMP + Triphosphate ⇌ ADP + PPi  (cytosol)
   Genes: BTUS_RS00905
Subsystem: Nucleotide Metabolism

1. arsenite transporter via uniport
   Arsenite [cytosol] ⇌ Arsenite [extracellular space]
   Genes: BTUS_RS15535 and BTUS_RS01650
Subsystem: arsenic detoxification (mammals)

1. (S)-dihydroorotate:quinone oxidoreductase, EC 1.3.3.1, 1.3.5.2
   S-Dihydroorotate + Ubiquinone-8 → Orotate + Ubiquinol-8  (cytosol)
   Genes: BTUS_RS06665 and BTUS_RS06670 and BTUS_RS06685 and BTUS_RS06690
Subsystem: superpathway of histidine, purine, and pyrimidine biosynthesis

1. Indole-3-acetamide amidohydrolase, EC 3.5.1.4
   H2O + Indole-3-acetamide → NH3 + Indoleacetate  (cytosol)
   Genes: BTUS_RS15520
Subsystem: Tryptophan metabolism

1. ATP:Sedoheptulose 7-phosphate 1-phosphotransferase, EC 2.7.1.11
   ATP + Sedoheptulose7-phosphate ⇌ ADP + H+ + Sedoheptulose 1,7-bisphosphate  (cytosol)
   Genes: BTUS_RS12200
Subsystem: sedoheptulose bisphosphate bypass

1. fatty-acid--CoA ligase (octadecenoate)
   ATP + CoA + octadecenoate → PPi + AMP + Octadecenoyl-CoA  (cytosol)
   Genes: BTUS_RS06390 and BTUS_RS13925 and BTUS_RS12035 and BTUS_RS02665 and BTUS_RS13245 and BTUS_RS05685 and BTUS_RS08585 and BTUS_RS02650 and BTUS_RS06370 and BTUS_RS05300 and BTUS_RS01585 and BTUS_RS10740
Subsystem: Fatty acid activation

1. Fatty acid biosynthesis (n-C18:0)
   16 NADPH + 15 H+ + Acetoacetyl-ACP + 7 Malonyl-acyl-carrierprotein- → 8 H2O + 16 NADP + 7 CO2 + 7 ACP + Octadecanoyl-ACP  (cytosol)
Subsystem: Fatty acid synthesis

1. L-Aspartate-4-semialdehyde hydro-lyase (adding pyruvate and cyclizing), EC 4.2.1.52
   Pyruvate + L-Aspartate4-semialdehyde → 2 H2O + H+ + Dihydrodipicolinate  (cytosol)
Subsystem: L-lysine biosynthesis I

1. 4-hydroxybenzaldehyde:NAD+ oxidoreductase, EC 1.2.1.28, 1.2.1.64
   H2O + NAD + p-Hydroxybenzaldehyde → NADH + 2 H+ + 4-Hydroxybenzoate  (cytosol)
Subsystem: Toluene degradation